One subsystem of 486.156 (emmamglass/ProbioticsAndWomensHealth), a genome-scale metabolic model of Neisseria lactamica: 13 reactions and 6 genes.
The model file names no subsystems; reactions are grouped by the subsystem or pathway that their identifiers have in BiGG, VMH, KEGG or MetaCyc, so a group may be only a fragment of its pathway.
Gene identifiers with a prefix, such as sphz:E3D81_05400, appear to be sequence matches in KEGG and can belong to other species.

1. Isovaleryl-Coa Dehydrogenase, EC 1.3.8.4, 1.3.99.10, 1.3.99.3
   Isovaleryl-CoA + FAD <-> Dimethylacryloyl-CoA + FADH2  (cytosol)
   Genes: sphz:E3D81_05400 or pamn:JCM7685_2177

2. Enoyl-Coa Hydratase, 3-Hydroxyisovaleryl-Coa Forming, EC 4.2.1.17
   H2O + Dimethylacryloyl-CoA <-> 3-Hydroxyisovaleryl-CoA  (cytosol)
   Genes: dex:HWD60_13890

3. (S)-3-Hydroxyisobutyryl-CoA hydro-lyase, EC 4.2.1.17
   Methacrylyl-CoA + H2O <-> (S)-3-Hydroxyisobutyryl-CoA  (cytosol)
   Genes: dex:HWD60_13890

4. Unsaturated Acyl-Coa Hydratase, EC 4.2.1.17
   2-methyl-3-hydroxy-butyryl-CoA <-> Tiglyl-CoA + H2O  (cytosol)
   Genes: dex:HWD60_13890

5. 3-Hydroxy-2-methylpropanoate:NAD+ oxidoreductase, EC 1.1.1.31, 1.1.1.35
   (2R)-3-hydroxy-2-methylpropanoate + NAD <-> (2S)-2-methyl-3-oxopropanoate + NADH + H+  (cytosol)
   Genes: nla:NLA_6990

6. Valine Transaminase, EC 2.6.1.42, 2.6.1.6
   2-Oxoglutarate + L-Valine <-> L-Glutamate + 3-Methyl-2-oxobutanoate  (cytosol)
   Genes: nmd:NMBG2136_1762

7. Isoleucine Transaminase, EC 2.6.1.42
   L-Isoleucine + 2-Oxoglutarate <-> L-Glutamate + 3MOP  (cytosol)
   Genes: nmd:NMBG2136_1762

8. BRANCHED-CHAINAMINOTRANSFERLEU-RXN, EC 2.6.1.42, 2.6.1.6, 2.6.1.67
   L-Leucine + 2-Oxoglutarate <-> L-Glutamate + 4MOP  (cytosol)
   Genes: nmd:NMBG2136_1762

9. 3-methyl-2-oxobutanoate dehydrogenase, 4-Methyl-2-oxopentanoate transforming, EC 1.2.4.4
   4MOP + TPP + H+ <-> 3-Methyl-1-hydroxybutyl-TPP + CO2  (cytosol)
   Genes: phm:PSMK_10410

10. 3-methyl-2-oxobutanoate dehydrogenase, 3-Methyl-2-oxopentanoate transforming, EC 1.2.4.4
   TPP + H+ + 3MOP <-> 2-Methyl-1-hydroxybutyl-TPP + CO2  (cytosol)
   Genes: phm:PSMK_10410

11. 3-methyl-2-oxobutanoate dehydrogenase, EC 1.2.4.4
   TPP + H+ + 3-Methyl-2-oxobutanoate <-> CO2 + 2-Methyl-1-hydroxypropyl-TPP  (cytosol)
   Genes: phm:PSMK_10410

12. 3-methyl-2-oxobutanoate dehydrogenase, 2-Methyl-1-hydroxypropyl-ThPP transforming, EC 1.2.4.4
   2-Methyl-1-hydroxypropyl-TPP + Lipoamide <-> TPP + S-(2-Methylpropionyl)-dihydrolipoamide  (cytosol)
   Genes: phm:PSMK_10410

13. Methylglutaconyl-Coa Hydratase, EC 4.2.1.18
   HMG-CoA <-> H2O + 3-Methylglutaconyl-CoA  (cytosol)

Subsystem: Valine, leucine and isoleucine degradation